# Cardiolipin Biosynthesis CL(18:1(9Z)/14:0/18:4(6Z,9Z,12Z,15Z)/22:5(4Z,7Z,10Z,13Z,16Z)) (SMP0213938)

Organism: Homo sapiens
Category: Metabolite Pathway / Metabolic

## Description
Cardiolipin (CL) is an important component of the inner mitochondrial membrane where it constitutes about 20% of the total lipid composition. It is essential for the optimal function of numerous enzymes that are involved in mitochondrial energy metabolism (Wikipedia). Cardiolipin biosynthesis occurs mainly in the mitochondria, but there also exists an alternative synthesis route for CDP-diacylglycerol that takes place in the endoplasmic reticulum. This second route may supplement this pathway. All membrane-localized enzymes are coloured dark green in the image. First, dihydroxyacetone phosphate (or glycerone phosphate) from glycolysis is used by the cytosolic enzyme glycerol-3-phosphate dehydrogenase [NAD(+)] to synthesize sn-glycerol 3-phosphate. Second, the mitochondrial outer membrane enzyme glycerol-3-phosphate acyltransferase esterifies an acyl-group to the sn-1 position of sn-glycerol 3-phosphate to form 1-acyl-sn-glycerol 3-phosphate (lysophosphatidic acid or LPA). Third, the enzyme 1-acyl-sn-glycerol-3-phosphate acyltransferase converts LPA into phosphatidic acid (PA or 1,2-diacyl-sn-glycerol 3-phosphate) by esterifying an acyl-group to the sn-2 position of the glycerol backbone. PA is then transferred to the inner mitochondrial membrane to continue cardiolipin synthesis. Fourth, magnesium-dependent phosphatidate cytidylyltransferase catalyzes the conversion of PA into CDP-diacylglycerol. Fifth, CDP-diacylglycerol--glycerol-3-phosphate 3-phosphatidyltransferase synthesizes phosphatidylglycerophosphate (PGP). Sixth, phosphatidylglycerophosphatase and protein-tyrosine phosphatase dephosphorylates PGP to form phosphatidylglycerol (PG). Last, cardiolipin synthase catalyzes the synthesis of cardiolipin by transferring a phosphatidyl group from a second CDP-diacylglycerol to PG. It requires a divalent metal cation cofactor.

## Proteins
Glycerol-3-phosphate dehydrogenase [NAD(+)], cytoplasmic (GPD1, P21695); 1-Acyl-sn-glycerol-3-phosphate acyltransferase epsilon (AGPAT5, Q9NUQ2); Phosphatidate cytidylyltransferase 2 (CDS2, O95674); CDP-diacylglycerol--glycerol-3-phosphate 3-phosphatidyltransferase, mitochondrial (PGS1, Q32NB8); Phosphatidylglycerophosphatase and protein-tyrosine phosphatase 1 (PTPMT1, Q8WUK0); Cardiolipin synthase (CRLS1, Q9UJA2); Glycerol-3-phosphate acyltransferase

## Genes in the diagram
GPAM

## Metabolites
CDP-DG(18:1(9Z)/14:0); Coenzyme A; Cytidine monophosphate; Cytidine triphosphate; Dihydroxyacetone phosphate; Glycerol 3-phosphate; Hydrogen Ion; LysoPA(18:1(9Z)/0:0); NAD; NADH; Oleoyl-CoA; PA(18:1(9Z)/14:0); PG(16:0/16:0); PGP(18:1(9Z)/14:0); Phosphate; Pyrophosphate; Tetradecanoyl-CoA ; Water

## Reactions among these elements
1. Dihydroxyacetone phosphate + NADH => Glycerol 3-phosphate + NAD; catalyst: Glycerol-3-phosphate dehydrogenase [NAD(+)], cytoplasmic (GPD1)
2. Oleoyl-CoA + Glycerol 3-phosphate => Coenzyme A + LysoPA(18:1(9Z)/0:0); catalyst: Glycerol-3-phosphate acyltransferase (GPAM), glycerol-3-phosphate acyltransferase

## References
PMID 16678169, PMID 21173190, PMID 22409430, PMID 16460752, PMID 24549054, PMID 7772607, PMID 14702039, PMID 17974005